One subsystem of AGORA2 Escherichia coli MS 84 1, a genome-scale metabolic model of Escherichia coli MS 84 1, version 2.01: 4 reactions and 2 genes.

1. Coniferyl aldehyde:NADP oxidoreductase
   Coniferaldehyde + H2O + NADP+ ⇌ Ferulate + 2 H+ + NADPH  (cytosol)
   Genes: HMPREF9536_RS04270 or WP_001324480.1

2. Coniferyl aldehyde:NAD oxidoreductase
   Coniferaldehyde + H2O + NAD+ ⇌ Ferulate + 2 H+ + NADH  (cytosol)
   Genes: WP_001324480.1 or HMPREF9536_RS04270

3. sinapoyl aldehyde:NADP oxidoreductase
   H2O + NADP+ + Sinapaldehyde ⇌ 2 H+ + NADPH + Sinapate  (cytosol)
   Genes: HMPREF9536_RS04270 or WP_001324480.1

4. sinapoyl aldehyde:NAD oxidoreductase
   H2O + NAD+ + Sinapaldehyde ⇌ 2 H+ + NADH + Sinapate  (cytosol)
   Genes: HMPREF9536_RS04270 or WP_001324480.1

Genes: HMPREF9536_RS04270, WP_001324480.1

Subsystem: Phenylpropanoid biosynthesis